One subsystem of 1952106.0 (lanl/friendlyNets), a genome-scale metabolic model of Lachnospiraceae bacterium UBA5899: 10 reactions and 8 genes.
The model file names no subsystems; reactions are grouped by the subsystem or pathway that their identifiers have in BiGG, VMH, KEGG or MetaCyc, so a group may be only a fragment of its pathway.

1. 5-methyltetrahydrofolate:NADP+ oxidoreductase, EC 1.5.1.20
   NADP + 5-Methyltetrahydrofolate ⇌ NADPH + 5-10-Methylenetetrahydrofolate + H+  (cytosol)
   Genes: MCX4270035.1

2. 5,10-methylenetetrahydrofolate:NADP+ oxidoreductase, EC 1.5.1.5
   NADP + 5-10-Methylenetetrahydrofolate ⇌ 5-10-Methenyltetrahydrofolate + NADPH  (cytosol)
   Genes: MCX4268262.1

3. 5,10-Methenyltetrahydrofolate 5-hydrolase(decyclizing), EC 3.5.4.9
   H2O + 5-10-Methenyltetrahydrofolate ⇌ H+ + 10-Formyltetrahydrofolate  (cytosol)
   Genes: MCX4268262.1

4. 5-Formiminotetrahydrofolate ammonia-lyase (cyclizing), EC 4.3.1.4
   NH3 + 5-10-Methenyltetrahydrofolate → 5-Formiminotetrahydrofolate + 2 H+  (cytosol)
   Genes: MCX4268261.1

5. rxn03005, EC 2.1.2.2
   N-Formyl-GAR + 2 H+ + Tetrahydrofolate ⇌ GAR + H2O + 5-10-Methenyltetrahydrofolate  (cytosol)
   Genes: MCX4269770.1

6. S-Aminomethyldihydrolipoylprotein:(6S)-tetrahydrofolate aminomethyltransferase (ammonia-forming), EC 2.1.2.10
   H2O + 5-10-Methenyltetrahydrofolate ⇌ H+ + 5-Formyltetrahydrofolate  (cytosol)
   Genes: MCX4270044.1

7. 5-Formyltetrahydrofolate cyclo-ligase (ADP-forming), EC 6.3.3.2
   5-Formyltetrahydrofolate + ATP → ADP + Phosphate + 5-10-Methenyltetrahydrofolate  (cytosol)
   Genes: MCX4268238.1

8. Formate:tetrahydrofolate ligase (ADP-forming), EC 6.3.4.3
   ATP + Formate + Tetrahydrofolate → ADP + Phosphate + 10-Formyltetrahydrofolate  (cytosol)
   Genes: MCX4268801.1

9. 5,6,7,8-Tetrahydrofolate:NADP+ oxidoreductase, EC 1.5.1.3
   NADP + Tetrahydrofolate ⇌ NADPH + H+ + Dihydrofolate  (cytosol)
   Genes: MCX4269697.1

10. Dihydrofolate:NADP+ oxidoreductase, EC 1.5.1.3
   Dihydrofolate + NADP ⇌ Folate + NADPH + H+  (cytosol)
   Genes: MCX4269697.1

Genes: MCX4270035.1, MCX4268262.1, MCX4268261.1, MCX4268238.1, MCX4268801.1, MCX4269770.1, MCX4270044.1, MCX4269697.1

Subsystem: One carbon pool by folate